Iron uptake and metabolism in an organism or community that the file does not name
Subsystem of P2_D12 (Mvgnu/glyclact), a genome-scale metabolic model of an organism or community that the file does not name. It holds 10 reactions and 8 genes.
The model file names no subsystems; reactions are grouped by the subsystem or pathway that their identifiers have in BiGG, VMH, KEGG or MetaCyc, so a group may be only a fragment of its pathway.

reaction | equation | compartment | EC | gene rule | PMID
Carboxymycobactin transport via ton system  extracellular | Iron(III) chelated carboxymycobactin T (R=8 carbon, final carbon is carboxyl group) [extracellular space] + H+ [periplasm] => Iron(III) chelated carboxymycobactin T (R=8 carbon, final carbon is carboxyl group) [periplasm] + H+ [cytosol] | several | - | JOLBCOOK_00666 and JOLBCOOK_00967 | -
Carboxymycobactin transport via ABC system  periplasm | ATP [cytosol] + Iron(III) chelated carboxymycobactin T (R=8 carbon, final carbon is carboxyl group) [periplasm] + H2O [cytosol] => ADP [cytosol] + Iron(III) chelated carboxymycobactin T (R=8 carbon, final carbon is carboxyl group) [cytosol] + H+ [cytosol] + Phosphate [cytosol] | several | - | JOLBCOOK_03506 and JOLBCOOK_03507 and JOLBCOOK_03508 | -
Carboxymycobactin reductase  fadh | Flavin adenine dinucleotide reduced + 2 Iron(III) chelated carboxymycobactin T (R=8 carbon, final carbon is carboxyl group) => 2 Carboxymycobactin T (R=8 carbon, final carbon is carboxyl group) + Flavin adenine dinucleotide oxidized + 2 Fe2+ + 4 H+ | cytosol | - | - | -
Carboxymycobactin secretion  to periplasm | Carboxymycobactin T (R=8 carbon, final carbon is carboxyl group) [cytosol] + H+ [periplasm] => Carboxymycobactin T (R=8 carbon, final carbon is carboxyl group) [periplasm] + H+ [cytosol] | several | - | - | -
Carboxymycobactin secretion  to extracellular | Carboxymycobactin T (R=8 carbon, final carbon is carboxyl group) [periplasm] + H+ [periplasm] => Carboxymycobactin T (R=8 carbon, final carbon is carboxyl group) [extracellular space] + H+ [cytosol] | several | - | - | -
Iron transport from ferric dicitrate via ABC system  periplasm | ATP [cytosol] + Fe(III)dicitrate [periplasm] + H2O [cytosol] => ADP [cytosol] + Fe(III)dicitrate [cytosol] + H+ [cytosol] + Phosphate [cytosol] | several | - | JOLBCOOK_03506 and JOLBCOOK_03507 and JOLBCOOK_03508 | -
Ferrypioverdine  Pputida specific  Ton dependent transport | Ferrypyoverdine P putida KT2440 specific [extracellular space] + H+ [periplasm] => Ferrypyoverdine P putida KT2440 specific [periplasm] + H+ [cytosol] | several | - | JOLBCOOK_00967 | -
Ferrypyoverdine  dissociation reduction  Pputida specific | 2 Ferrypyoverdine P putida KT2440 specific + Reduced pyrroloquinoline-quinone <=> 2 Fe2+ + 2 H+ + Pyrroloquinoline-quinone + 2 Pyoverdine P putida specific | periplasm | - | - | -
Pyoverdine export system | ATP [cytosol] + H2O [cytosol] + Pyoverdine P putida specific [periplasm] => ADP [cytosol] + H+ [cytosol] + Phosphate [cytosol] + Pyoverdine P putida specific [extracellular space] | several | - | JOLBCOOK_01794 and JOLBCOOK_03104 and JOLBCOOK_04208 | -
Ferripyoverdine complex formation  P putida KT2440 specific | Iron (Fe3+) + Pyoverdine P putida specific <=> Ferrypyoverdine P putida KT2440 specific | extracellular space | - | none (spontaneous) | -

Genes: JOLBCOOK_03506, JOLBCOOK_03507, JOLBCOOK_03508, JOLBCOOK_00666, JOLBCOOK_00967, JOLBCOOK_01794, JOLBCOOK_03104, JOLBCOOK_04208